Transport, extracellular in Homo sapiens (part 13 of 13)
Subsystem of Context-specific HBEC model from Recon3D via FASTCORE (MSBIDynamics/HMPV-Host-VBOF), a genome-scale metabolic model of Homo sapiens. It holds 1774 reactions and 285 genes.

1651. Fatty Acid Electroneutral Transport (FATP1t)
   Sodium [cytoplasm] + Hexadecanoate (N-C16:0) [cytoplasm] <=> Sodium [extracellular] + Hexadecanoate (N-C16:0) [extracellular]
   Genes: SLC27A1 or SLC27A4 or SLC27A1 or SLC27A3
   Evidence: PMID 12856180, 15522816, 9878842
   Note: electroneutral transport NJ

1652. Fatty Acid Transport via Diffusion (HDCAtr)
   Hexadecanoate (N-C16:0) [extracellular] <=> Hexadecanoate (N-C16:0) [cytoplasm]
   Genes: SLC27A5
   Evidence: PMID 11788354, 12864740

1653. ATP-Binding Cassette (ABC) Tcdb:3.A.1.211.1 (r1515), EC 1.3.3.6
   Water [cytoplasm] + Adenosine Triphosphate [cytoplasm] + Hexadecanoate (N-C16:0) [cytoplasm] => Proton [cytoplasm] + Adenosine Diphosphate [cytoplasm] + Orthophosphate [cytoplasm] + Hexadecanoate (N-C16:0) [extracellular]
   Genes: ABCA1
   Evidence: PMID 16858612

1654. Transport of Hexadecanoate (PALFATPtc), EC 6.2.1.3
   Adenosine Triphosphate [cytoplasm] + Coenzyme A [cytoplasm] + Hexadecanoate (N-C16:0) [extracellular] => Adenosine Monophosphate [cytoplasm] + Diphosphate [cytoplasm] + Palmitoyl Coenzyme A (N-C16:0 Coenzyme A) [cytoplasm]
   Genes: SLC27A4

1655. Fatty Acid Electroneutral Transport (FATP2t)
   Sodium [cytoplasm] + Octadecenoate (N-C18:1) [cytoplasm] <=> Sodium [extracellular] + Octadecenoate (N-C18:1) [extracellular]
   Genes: SLC27A1 or SLC27A1
   Evidence: PMID 12856180, 15522816
   Note: electroneutral transport NJ

1656. Fatty Acid Transport via Diffusion (OCDCEAtr)
   Octadecenoate (N-C18:1) [extracellular] <=> Octadecenoate (N-C18:1) [cytoplasm]
   Genes: SLC27A5
   Evidence: PMID 11788354, 12864740

1657. ATP-Binding Cassette (ABC) Tcdb:3.A.1.211.1 (r1516), EC 1.3.3.6
   Water [cytoplasm] + Adenosine Triphosphate [cytoplasm] + Octadecenoate (N-C18:1) [cytoplasm] => Proton [cytoplasm] + Adenosine Diphosphate [cytoplasm] + Orthophosphate [cytoplasm] + Octadecenoate (N-C18:1) [extracellular]
   Genes: ABCA1
   Evidence: PMID 16858612

1658. Uptake of Octadecenoate (OLEICFATPtc)
   Adenosine Triphosphate [cytoplasm] + Coenzyme A [cytoplasm] + Octadecenoate (N-C18:1) [extracellular] => Adenosine Monophosphate [cytoplasm] + Diphosphate [cytoplasm] + Octadecenoyl Coenzyme A (N-C18:1 Coenzyme A) [cytoplasm]
   Genes: SLC27A4

1659. Fatty Acid Electroneutral Transport (FATP3t)
   Sodium [cytoplasm] + Octadecanoate (N-C18:0) [cytoplasm] <=> Sodium [extracellular] + Octadecanoate (N-C18:0) [extracellular]
   Genes: SLC27A1 or SLC27A1
   Evidence: PMID 12856180, 15522816
   Note: electroneutral transport NJ

1660. Fatty Acid Transport via Diffusion (OCDCAtr)
   Octadecanoate (N-C18:0) [extracellular] <=> Octadecanoate (N-C18:0) [cytoplasm]
   Genes: SLC27A5
   Evidence: PMID 11788354, 12864740

1661. HMR 0253 (HMR_0253)
   Water [cytoplasm] + Adenosine Triphosphate [cytoplasm] + Octadecanoate (N-C18:0) [cytoplasm] => Proton [cytoplasm] + Adenosine Diphosphate [cytoplasm] + Orthophosphate [cytoplasm] + Octadecanoate (N-C18:0) [extracellular]
   Genes: ABCA1
   Evidence: PMID 16858612

1662. Fatty Acid Electroneutral Transport (FATP9t)
   Sodium [cytoplasm] + Nervonic Acid [cytoplasm] <=> Sodium [extracellular] + Nervonic Acid [extracellular]
   Genes: SLC27A5 or SLC27A2
   Evidence: PMID 10479480, 12856180, 15522816
   Note: electroneutral transport NJ

1663. Transport of 15-Tetracosenoate, Diffusion (NRVNCABCt)
   Water [cytoplasm] + Adenosine Triphosphate [cytoplasm] + Nervonic Acid [extracellular] => Proton [cytoplasm] + Adenosine Diphosphate [cytoplasm] + Orthophosphate [cytoplasm] + Nervonic Acid [cytoplasm]
   Genes: SLC27A1 or SLC27A2 or SLC27A3 or SLC27A4 or SLC27A5 or SLC27A6
   Evidence: PMID 16868315, 17901542, 17495600
   Note: fatty acid transport proteins mediate the uptake of long and very long chain fatty acids. These transport proteins are widely distributed and thought to possess fatty acid activating properties. May requires other proteins also.

1664. Glucose Transport (Uniport) (GLCt1r)
   D-Glucose [extracellular] <=> D-Glucose [cytoplasm]
   Genes: SLC2A11 or SLC2A4 or SLC2A9 or SLC2A12 or SLC2A1 or SLC2A6 or SLC2A8 or SLC2A2 or SLC2A7 or SLC2A9 or SLC2A14 or SLC2A3 or SLC2A10
   Evidence: PMID 10421229, 10821868, 10860667, 10860996, 10970791, 11247674, 11583593, 11592815, 11780753, 11832379, 11882499, 12135767, 12483288, 12504846, 12750891, 12914765, 14739288, 15033637, 1701966, 2182619, 2656669, 3103217, 3170580, 3399500, 3839598, 7926364, 8504756, 9230074, 9770484

1665. Transport of D-Glucose  via Proton Symport (GLCt2_2)
   2 Proton [extracellular] + D-Glucose [extracellular] <=> 2 Proton [cytoplasm] + D-Glucose [cytoplasm]
   Genes: SLC5A1
   Evidence: PMID 11024018, 11034615, 12748858, 2490366, 8063771

1666. Transport of Glucose into the Portal Blood (GLCGLUT2)
   D-Glucose [cytoplasm] => D-Glucose [extracellular]
   Genes: SLC2A2

1667. Transport of D-Glucose from Extracellular Space to Cytosol of Mucosal Cells in Small Intestine (GLCSGLT1le)
   Water [cytoplasm] + Adenosine Triphosphate [cytoplasm] + 2 Sodium [extracellular] + D-Glucose [extracellular] => Proton [cytoplasm] + Adenosine Diphosphate [cytoplasm] + Orthophosphate [cytoplasm] + 2 Sodium [cytoplasm] + D-Glucose [cytoplasm]
   Genes: SLC5A1
   Evidence: PMID 20522896, 14642859

1668. Glucose Transport via Sodium Symport (GLCt4)
   Sodium [extracellular] + D-Glucose [extracellular] <=> Sodium [cytoplasm] + D-Glucose [cytoplasm]
   Genes: SLC5A11 or SLC5A3 or SLC5A2 or SLC5A10 or SLC5A12 or SLC5A9
   Evidence: PMID 11133510, 12436245, 12748858, 1372904, 1415574, 15546855, 7537337, 7789985, 8282810

1669. HMR_8884
   2 Sodium [extracellular] + D-Glucose [extracellular] => 2 Sodium [cytoplasm] + D-Glucose [cytoplasm]
   Genes: SLC5A1

1670. Linoleic Acid (N-C18:2) Transport in via Diffusion (LNLCt)
   Linoleate [extracellular] <=> Linoleate [cytoplasm]
   Genes: SLC27A5
   Evidence: PMID 11788354, 12864740

1671. ATP-Binding Cassette (ABC) Tcdb:3.A.1.211.1 (r1518), EC 1.3.3.6
   Water [cytoplasm] + Adenosine Triphosphate [cytoplasm] + Linoleate [cytoplasm] => Proton [cytoplasm] + Adenosine Diphosphate [cytoplasm] + Orthophosphate [cytoplasm] + Linoleate [extracellular]
   Genes: ABCA1
   Evidence: PMID 16858612

1672. Uptake of Linoleic Acid (LINOFATPtc)
   Adenosine Triphosphate [cytoplasm] + Coenzyme A [cytoplasm] + Linoleate [extracellular] => Adenosine Monophosphate [cytoplasm] + Diphosphate [cytoplasm] + Linoleic Coenzyme A [cytoplasm]
   Genes: SLC27A4

1673. Fatty Acid Transport via Diffusion (LNLNCAt)
   Alpha-Linolenate [extracellular] <=> Alpha-Linolenate [cytoplasm]
   Genes: SLC27A5
   Evidence: PMID 11788354, 12864740

1674. ATP-Binding Cassette (ABC) Tcdb:3.A.1.211.1 (r1521)
   Water [cytoplasm] + Adenosine Triphosphate [cytoplasm] + Alpha-Linolenate [cytoplasm] => Proton [cytoplasm] + Adenosine Diphosphate [cytoplasm] + Orthophosphate [cytoplasm] + Alpha-Linolenate [extracellular]
   Genes: ABCA1
   Evidence: PMID 16858612

1675. Uptake of Nicotinamide Acid (NCAMUP)
   Nicotinamide [extracellular] => Nicotinamide [cytoplasm]
   Evidence: PMID 12069599, 1463467
   Note: SAB mechanism copied from nac--not certain

1676. Release of Nicotinamide at the Basolateral Surface (NCAMDe)
   Nicotinamide [cytoplasm] => Nicotinamide [extracellular]
   Evidence: PMID 21749321
   Note: diffusion process. Hypothetically created. Nothing much is known about nicain exit from the enterocytes.

1677. Pantothenate Sodium Symporter Ii (PNTOt5)
   Water [cytoplasm] + Adenosine Triphosphate [cytoplasm] + Sodium [extracellular] + (R)-Pantothenate [extracellular] => Proton [cytoplasm] + Adenosine Diphosphate [cytoplasm] + Orthophosphate [cytoplasm] + Sodium [cytoplasm] + (R)-Pantothenate [cytoplasm]
   Genes: SLC5A6
   Evidence: PMID 10329687, 10334869, 12646417, 15561972, 9516450

1678. Active Transport (r0974)
   Sodium [extracellular] + (R)-Pantothenate [extracellular] <=> Sodium [cytoplasm] + (R)-Pantothenate [cytoplasm]
   Evidence: PMID 10334869, 12603856, 17024033, 9516450

1679. Release of Pantothenate (PNTORDe)
   (R)-Pantothenate [cytoplasm] => (R)-Pantothenate [extracellular]
   Evidence: PMID 21749321
   Note: not much is known about the pantothenic acid exit across the basolateral membrane. Diffusion reaction is hypothetical. However, uptake of pantothenate by RBCs takes place by simple diffusion (G.F.M. Ball (2006) Vitamins their role in the human body, Blackwell publishing, chapter 15, page 329.).

1680. Pantothenate Sodium Symporter Ii (PNTOt5le)
   Water [cytoplasm] + Adenosine Triphosphate [cytoplasm] + 2 Sodium [extracellular] + (R)-Pantothenate [extracellular] => Proton [cytoplasm] + Adenosine Diphosphate [cytoplasm] + Orthophosphate [cytoplasm] + 2 Sodium [cytoplasm] + (R)-Pantothenate [cytoplasm]
   Genes: SLC5A6

1681. Transport of (R)-Pantothenate (PNTOte)
   (R)-Pantothenate [extracellular] <=> (R)-Pantothenate [cytoplasm]

1682. HMR_9607
   2 Sodium [extracellular] + (R)-Pantothenate [extracellular] => 2 Sodium [cytoplasm] + (R)-Pantothenate [cytoplasm]
   Genes: SLC5A6

1683. D-Proline Reversible Transport via Proton Symport (PRODt2r)
   Proton [extracellular] + D-Proline [extracellular] <=> Proton [cytoplasm] + D-Proline [cytoplasm]
   Genes: SLC36A1
   Evidence: PMID 11390972, 11959859
   Note: NCD SAB D form

1684. D-Proline Transport, Extracellular (PRO_Dtde)
   D-Proline [cytoplasm] <=> D-Proline [extracellular]
   Note: added during gap-filling. Diffusion into the blood is assumed.

1685. Phosphatidylserine Flippase (PSFLIP)
   Water [cytoplasm] + Adenosine Triphosphate [cytoplasm] + Phosphatidylserine [extracellular] => Proton [cytoplasm] + Adenosine Diphosphate [cytoplasm] + Orthophosphate [cytoplasm] + Phosphatidylserine [cytoplasm]
   Genes: ATP8A1 or ATP10A
   Evidence: PMID 10198212, 10856717, 11353404

1686. Transport of Phosphatidylserine (PSt3)
   Phosphatidylserine [extracellular] <=> Phosphatidylserine [cytoplasm]

1687. Phosphatidylserine Transport by ABCa1 (PSHSABCtc)
   Water [cytoplasm] + Adenosine Triphosphate [cytoplasm] + Phosphatidylserine [cytoplasm] => Proton [cytoplasm] + Adenosine Diphosphate [cytoplasm] + Orthophosphate [cytoplasm] + Phosphatidylserine [extracellular]
   Genes: ABCA1

1688. Fatty Acid Transport via Diffusion (TETPENT3t)
   9Z,12Z,15Z,18Z,21Z-Tetracosapentaenoic Acid [extracellular] <=> 9Z,12Z,15Z,18Z,21Z-Tetracosapentaenoic Acid [cytoplasm]
   Evidence: PMID 11788354, 12864740

1689. HMR 0371 (HMR_0371)
   Water [cytoplasm] + Adenosine Triphosphate [cytoplasm] + 9Z,12Z,15Z,18Z,21Z-Tetracosapentaenoic Acid [cytoplasm] => Proton [cytoplasm] + Adenosine Diphosphate [cytoplasm] + Orthophosphate [cytoplasm] + 9Z,12Z,15Z,18Z,21Z-Tetracosapentaenoic Acid [extracellular]
   Genes: ABCA1

1690. Fatty Acid Transport via Diffusion (TETPENT6t)
   6Z,9Z,12Z,15Z,18Z-Tetracosapentaenoic Acid [extracellular] <=> 6Z,9Z,12Z,15Z,18Z-Tetracosapentaenoic Acid [cytoplasm]
   Evidence: PMID 11788354, 12864740

1691. HMR 0423 (HMR_0423)
   Water [cytoplasm] + Adenosine Triphosphate [cytoplasm] + 6Z,9Z,12Z,15Z,18Z-Tetracosapentaenoic Acid [cytoplasm] => Proton [cytoplasm] + Adenosine Diphosphate [cytoplasm] + Orthophosphate [cytoplasm] + 6Z,9Z,12Z,15Z,18Z-Tetracosapentaenoic Acid [extracellular]
   Genes: ABCA1

1692. Fatty Acid Transport via Diffusion (TETTET6t)
   9Z,12Z,15Z,18Z-Tetracosatetraenoic Acid [extracellular] <=> 9Z,12Z,15Z,18Z-Tetracosatetraenoic Acid [cytoplasm]
   Evidence: PMID 11788354, 12864740

1693. HMR 0419 (HMR_0419)
   Water [cytoplasm] + Adenosine Triphosphate [cytoplasm] + 9Z,12Z,15Z,18Z-Tetracosatetraenoic Acid [cytoplasm] => Proton [cytoplasm] + Adenosine Diphosphate [cytoplasm] + Orthophosphate [cytoplasm] + 9Z,12Z,15Z,18Z-Tetracosatetraenoic Acid [extracellular]
   Genes: ABCA1

1694. Thymidine Transport in via Sodium Symport (THMDt4)
   Sodium [extracellular] + Thymidine [extracellular] => Sodium [cytoplasm] + Thymidine [cytoplasm]
   Genes: SLC28A1 or SLC28A1 or SLC28A3
   Evidence: PMID 12856181

1695. Transport of Thymidine (THYMDtr2)
   Thymidine [cytoplasm] <=> Thymidine [extracellular]
   Genes: SLC29A2 or SLC29A1

1696. Thymd Transport (THYMDt1)
   Thymidine [extracellular] => Thymidine [cytoplasm]
   Genes: SLC29A2 or SLC29A1
   Evidence: PMID 10722669, 12838422, 9693094

1697. Thymidine Transport in via Proton Symport Reversible (THMDt2r)
   Proton [extracellular] + Thymidine [extracellular] <=> Proton [cytoplasm] + Thymidine [cytoplasm]
   Genes: SLC28A3

1698. Thymidine Transport (1:2 Na/Thymd Symport) (THMDt5le)
   2 Sodium [extracellular] + Thymidine [extracellular] => 2 Sodium [cytoplasm] + Thymidine [cytoplasm]
   Genes: SLC28A3

1699. Zinc (Zn2+)-Iron (Fe2+) Permease (Zip), Tcdb:2.A.55.2.3 (r2073)
   Proton [extracellular] + Zinc [extracellular] => Proton [cytoplasm] + Zinc [cytoplasm]
   Genes: SLC11A1
   Evidence: PMID 14530970

1700. Cation Diffusion Facilitator (Cdf) Tcdb:2.A.4.2.3 (r2465)
   Zinc [cytoplasm] => Zinc [extracellular]
   Genes: SLC30A1
   Evidence: PMID 12748859

1701. Transport of Thiamine (THMATPe)
   Water [cytoplasm] + Adenosine Triphosphate [cytoplasm] + Thiamin [cytoplasm] => Proton [cytoplasm] + Adenosine Diphosphate [cytoplasm] + Orthophosphate [cytoplasm] + Thiamin [extracellular]
   Evidence: PMID 10964259, 8254515

1702. Thiamine Transprot (Passive - Red Blood Cell) (THMtrbc)
   Thiamin [extracellular] <=> Thiamin [cytoplasm]
   Evidence: PMID 21749716
   Note: taken from RBC model

1703. Thiamine Transport in via Proton Antiport (THMt3)
   Proton [cytoplasm] + Thiamin [extracellular] <=> Proton [extracellular] + Thiamin [cytoplasm]
   Genes: SLC19A3 or SLC19A2

1704. Transport of 5-Amino-4-Oxopentanoate, Proton Symport (5AOPt)
   2 Proton [cytoplasm] + 5-Amino-4-Oxopentanoate [cytoplasm] <=> 2 Proton [extracellular] + 5-Amino-4-Oxopentanoate [extracellular]
   Evidence: PMID 11752223

1705. 5-Aminolevulinate Transport in via Proton Symport (5AOPt2)
   Proton [extracellular] + 5-Amino-4-Oxopentanoate [extracellular] => Proton [cytoplasm] + 5-Amino-4-Oxopentanoate [cytoplasm]
   Evidence: PMID 21749716
   Note: taken from RBC model

1706. Transport of 11-Cis-Eicosenoate (CE2510t)
   Water [cytoplasm] + Adenosine Triphosphate [cytoplasm] + 11-Cis-Eicosenoate [cytoplasm] => Proton [cytoplasm] + Adenosine Diphosphate [cytoplasm] + Orthophosphate [cytoplasm] + 11-Cis-Eicosenoate [extracellular]
   Evidence: PMID 24653705, 9831619, 5555776, 23104810
   Note: ABC transport for very long chain fatty acids

1707. Transport of 11-Cis-Eicosenoate, Active (CE2510ABCt)
   Water [cytoplasm] + Adenosine Triphosphate [cytoplasm] + 11-Cis-Eicosenoate [extracellular] => Proton [cytoplasm] + Adenosine Diphosphate [cytoplasm] + Orthophosphate [cytoplasm] + 11-Cis-Eicosenoate [cytoplasm]
   Genes: SLC27A1 or SLC27A2 or SLC27A3 or SLC27A4 or SLC27A5 or SLC27A6
   Evidence: PMID 16868315, 17901542, 17495600
   Note: fatty acid transport proteins mediate the uptake of long and very long chain fatty acids. These transport proteins are widely distributed and thought to possess fatty acid activating properties. May requires other proteins also.

1708. HMR 0292 (HMR_0292)
   11-Cis-Eicosenoate [extracellular] => 11-Cis-Eicosenoate [cytoplasm]
   Genes: SLC27A6 or FABP3 or SLC27A1 or CD36 or SLC27A3 or FABP2 or FABP1 or FABP7 or FABP5 or SLC27A4 or FABP6 or FABP4 or FABP12 or FABP9

1709. Transport of 15-Hydroxy- (8Z, 11Z, 13E)-Eicosatrienoate, Active Transport (CE2537ATP)
   Water [cytoplasm] + Adenosine Triphosphate [cytoplasm] + 15-Hydroxy-(8Z,11Z,13E)-Eicosatrienoate [cytoplasm] => Proton [cytoplasm] + Adenosine Diphosphate [cytoplasm] + Orthophosphate [cytoplasm] + 15-Hydroxy-(8Z,11Z,13E)-Eicosatrienoate [extracellular]
   Evidence: PMID 24653705, 9831619, 5555776, 23104810
   Note: Energy required for efflux of long chain fatty acids. We surmised that E. coli already possesses the ability to secrete FFA via native drug efflux pumps or other transport machinery and sought to identify the genes responsible in this study such that they could be overexpressed to allow improved production of FFA.

1710. Transport of 15-Hydroxy- (8Z, 11Z, 13E)-Eicosatrienoate, Active (CE2537ABCt)
   Water [cytoplasm] + Adenosine Triphosphate [cytoplasm] + 15-Hydroxy-(8Z,11Z,13E)-Eicosatrienoate [extracellular] => Proton [cytoplasm] + Adenosine Diphosphate [cytoplasm] + Orthophosphate [cytoplasm] + 15-Hydroxy-(8Z,11Z,13E)-Eicosatrienoate [cytoplasm]
   Genes: SLC27A1 or SLC27A2 or SLC27A3 or SLC27A4 or SLC27A5 or SLC27A6
   Evidence: PMID 16868315, 17901542, 17495600
   Note: fatty acid transport proteins mediate the uptake of long and very long chain fatty acids. These transport proteins are widely distributed and thought to possess fatty acid activating properties. May requires other proteins also.

1711. Ethanolamine Transport via Diffusion, Extracellular (ETHAt)
   Ethanolamine [extracellular] <=> Ethanolamine [cytoplasm]
   Evidence: PMID 21749716
   Note: taken from RBC model

1712. Ethanolamine Export (ETHAtr)
   Ethanolamine [cytoplasm] => Ethanolamine [extracellular]
   Evidence: PMID 25901891, 11454933
   Note: Systematic prediction of health-relevant human-microbial co-metabolism through a computational framework. Suggests faciliated diffusion.

1713. Transport of 1-Alkyl 2-Acteylglycerol 3-Phosphocholine (PAFABCt), EC 3.6.3.44, 3.6.3.1
   Water [cytoplasm] + Adenosine Triphosphate [cytoplasm] + 1-Alkyl 2-Acteylglycerol 3-Phosphocholine [cytoplasm] => Proton [cytoplasm] + Adenosine Diphosphate [cytoplasm] + Orthophosphate [cytoplasm] + 1-Alkyl 2-Acteylglycerol 3-Phosphocholine [extracellular]
   Genes: ABCB4 or ABCA1 or ATP8B1 or ATP8B2 or ATP10A
   Evidence: PMID 9070263, 11355874, 25947375

1714. 1-Alkyl 2-Acteylglycerol 3-Phosphocholine Transport, Vescicular (PAFt1)
   1-Alkyl 2-Acteylglycerol 3-Phosphocholine [extracellular] => 1-Alkyl 2-Acteylglycerol 3-Phosphocholine [cytoplasm]
   Evidence: PMID 10856719
   Note: vescicular transport of phospholipids into the cell

1715. Transport of 1-Stearoylglycerophosphoethanolamine (PESTE_HSABCt), EC 3.6.3.1
   Water [cytoplasm] + Adenosine Triphosphate [cytoplasm] + 1-Stearoylglycerophosphoethanolamine [cytoplasm] => Proton [cytoplasm] + Adenosine Diphosphate [cytoplasm] + Orthophosphate [cytoplasm] + 1-Stearoylglycerophosphoethanolamine [extracellular]
   Genes: ATP11A or ATP11C
   Evidence: PMID 25947375

1716. Transport of 1-Stearoylglycerophosphoethanolamine, Vescicular (PESTE_HSt1e), EC 3.6.3.1
   1-Stearoylglycerophosphoethanolamine [extracellular] => 1-Stearoylglycerophosphoethanolamine [cytoplasm]
   Evidence: PMID 10856719
   Note: vescicular transport of phospholipids into the cell

1717. Extracellular Transport of Digalactosylceramidesulfate, Active Transport (DIGALSGALSIDEATPte), EC 3.6.3.44
   Water [cytoplasm] + Adenosine Triphosphate [cytoplasm] + Digalactosylceramidesulfate [cytoplasm] => Proton [cytoplasm] + Adenosine Diphosphate [cytoplasm] + Orthophosphate [cytoplasm] + Digalactosylceramidesulfate [extracellular]
   Genes: ABCB1 or ABCC1
   Note: When situated in a membrane, sphingolipids first of all can diffuse as monomers in four directions. If we do not take into account the motions of the entire molecule that do not result in transport, like the rotation around their longitudinal axis and the wobble (279), sphingolipids can diffuse laterally in the two-dimensional plane of the membrane

1718. Extracellular Transport of Digalactosylceramidesulfate, Vescicular Transport (DIGALSGALSIDEt1e)
   Digalactosylceramidesulfate [extracellular] => Digalactosylceramidesulfate [cytoplasm]
   Evidence: PMID 11581500, 10856719
   Note: vescicular transport of sphingolipids for incorporation into the cell membrane

1719. Transport by Pcet into Extracellular Space (MLTHFte)
   Proton [extracellular] + 5,10-Methylenetetrahydrofolate [extracellular] => Proton [cytoplasm] + 5,10-Methylenetetrahydrofolate [cytoplasm]
   Genes: SLC46A1
   Evidence: PMID 24653705, 23609145
   Note: Tests different folic acid deriviatives for rescue potential, however only 5-methyltetrahydrofolic acid not the actual metabolite.

1720. Transport by ABCa11 into Extracellular Space (MLTHFte1)
   Water [cytoplasm] + Adenosine Triphosphate [cytoplasm] + 5,10-Methylenetetrahydrofolate [cytoplasm] => Proton [cytoplasm] + Adenosine Diphosphate [cytoplasm] + Orthophosphate [cytoplasm] + 5,10-Methylenetetrahydrofolate [extracellular]
   Genes: ABCC11 or ABCC1 or ABCC2 or ABCB4 or ABCC4 or ABCC5 or ABCG2
   Evidence: PMID 21568705
   Note: added folate transporter

1721. Transport As Vitamin D (1A25DHVITD3te)
   Calcitriol [extracellular] => Calcitriol [cytoplasm]
   Genes: SCARB1 or CD36 or NPC1L1

1722. Assumed Passive Diffusion into Extracellular Space (1A25DHVITD3t2e)
   Calcitriol [cytoplasm] => Calcitriol [extracellular]
   Note: secretion in chylomicron

1723. HMR 0191 (HMR_0191)
   Tridecanoic Acid [extracellular] => Tridecanoic Acid [cytoplasm]
   Genes: SLC27A6 or FABP3 or SLC27A1 or CD36 or SLC27A3 or FABP2 or FABP1 or FABP7 or FABP5 or SLC27A4 or FABP6 or FABP4 or FABP12 or FABP9

1724. HMR 0194 (HMR_0194)
   Water [cytoplasm] + Adenosine Triphosphate [cytoplasm] + Tridecanoic Acid [cytoplasm] => Proton [cytoplasm] + Adenosine Diphosphate [cytoplasm] + Orthophosphate [cytoplasm] + Tridecanoic Acid [extracellular]
   Genes: ABCA1

1725. HMR 0203 (HMR_0203)
   7Z-Tetradecenoic Acid [extracellular] => 7Z-Tetradecenoic Acid [cytoplasm]
   Genes: SLC27A6 or FABP3 or SLC27A1 or CD36 or SLC27A3 or FABP2 or FABP1 or FABP7 or FABP5 or SLC27A4 or FABP6 or FABP4 or FABP12 or FABP9

1726. HMR 0207 (HMR_0207)
   Water [cytoplasm] + Adenosine Triphosphate [cytoplasm] + 7Z-Tetradecenoic Acid [cytoplasm] => Proton [cytoplasm] + Adenosine Diphosphate [cytoplasm] + Orthophosphate [cytoplasm] + 7Z-Tetradecenoic Acid [extracellular]
   Genes: ABCA1

1727. HMR 0208 (HMR_0208)
   5Z-Tetradecenoic Acid [extracellular] => 5Z-Tetradecenoic Acid [cytoplasm]
   Genes: SLC27A6 or FABP3 or SLC27A1 or CD36 or SLC27A3 or FABP2 or FABP1 or FABP7 or FABP5 or SLC27A4 or FABP6 or FABP4 or FABP12 or FABP9

1728. HMR 0211 (HMR_0211)
   Water [cytoplasm] + Adenosine Triphosphate [cytoplasm] + 5Z-Tetradecenoic Acid [cytoplasm] => Proton [cytoplasm] + Adenosine Diphosphate [cytoplasm] + Orthophosphate [cytoplasm] + 5Z-Tetradecenoic Acid [extracellular]
   Genes: ABCA1

1729. HMR 0232 (HMR_0232)
   7Z-Hexadecenoic Acid [extracellular] => 7Z-Hexadecenoic Acid [cytoplasm]
   Genes: SLC27A6 or FABP3 or SLC27A1 or CD36 or SLC27A3 or FABP2 or FABP1 or FABP7 or FABP5 or SLC27A4 or FABP6 or FABP4 or FABP12 or FABP9

1730. HMR 0235 (HMR_0235)
   Water [cytoplasm] + Adenosine Triphosphate [cytoplasm] + 7Z-Hexadecenoic Acid [cytoplasm] => Proton [cytoplasm] + Adenosine Diphosphate [cytoplasm] + Orthophosphate [cytoplasm] + 7Z-Hexadecenoic Acid [extracellular]
   Genes: ABCA1

1731. HMR 0240 (HMR_0240)
   10Z-Heptadecenoic Acid [extracellular] => 10Z-Heptadecenoic Acid [cytoplasm]
   Genes: SLC27A6 or FABP3 or SLC27A1 or CD36 or SLC27A3 or FABP2 or FABP1 or FABP7 or FABP5 or SLC27A4 or FABP6 or FABP4 or FABP12 or FABP9

1732. HMR 0243 (HMR_0243)
   Water [cytoplasm] + Adenosine Triphosphate [cytoplasm] + 10Z-Heptadecenoic Acid [cytoplasm] => Proton [cytoplasm] + Adenosine Diphosphate [cytoplasm] + Orthophosphate [cytoplasm] + 10Z-Heptadecenoic Acid [extracellular]
   Genes: ABCA1

1733. HMR 0244 (HMR_0244)
   9Z-Heptadecenoic Acid [extracellular] => 9Z-Heptadecenoic Acid [cytoplasm]
   Genes: SLC27A6 or FABP3 or SLC27A1 or CD36 or SLC27A3 or FABP2 or FABP1 or FABP7 or FABP5 or SLC27A4 or FABP6 or FABP4 or FABP12 or FABP9

1734. HMR 0247 (HMR_0247)
   Water [cytoplasm] + Adenosine Triphosphate [cytoplasm] + 9Z-Heptadecenoic Acid [cytoplasm] => Proton [cytoplasm] + Adenosine Diphosphate [cytoplasm] + Orthophosphate [cytoplasm] + 9Z-Heptadecenoic Acid [extracellular]
   Genes: ABCA1

1735. HMR 0254 (HMR_0254)
   13Z-Octadecenoic Acid [extracellular] => 13Z-Octadecenoic Acid [cytoplasm]
   Genes: SLC27A6 or FABP3 or SLC27A1 or CD36 or SLC27A3 or FABP2 or FABP1 or FABP7 or FABP5 or SLC27A4 or FABP6 or FABP4 or FABP12 or FABP9

1736. HMR 0257 (HMR_0257)
   Water [cytoplasm] + Adenosine Triphosphate [cytoplasm] + 13Z-Octadecenoic Acid [cytoplasm] => Proton [cytoplasm] + Adenosine Diphosphate [cytoplasm] + Orthophosphate [cytoplasm] + 13Z-Octadecenoic Acid [extracellular]
   Genes: ABCA1

1737. HMR 0270 (HMR_0270)
   7Z-Octadecenoic Acid [extracellular] => 7Z-Octadecenoic Acid [cytoplasm]
   Genes: SLC27A6 or FABP3 or SLC27A1 or CD36 or SLC27A3 or FABP2 or FABP1 or FABP7 or FABP5 or SLC27A4 or FABP6 or FABP4 or FABP12 or FABP9

1738. HMR 0273 (HMR_0273)
   Water [cytoplasm] + Adenosine Triphosphate [cytoplasm] + 7Z-Octadecenoic Acid [cytoplasm] => Proton [cytoplasm] + Adenosine Diphosphate [cytoplasm] + Orthophosphate [cytoplasm] + 7Z-Octadecenoic Acid [extracellular]
   Genes: ABCA1

1739. HMR 0278 (HMR_0278)
   Nonadecanoic Acid [extracellular] => Nonadecanoic Acid [cytoplasm]
   Genes: SLC27A6 or FABP3 or SLC27A1 or CD36 or SLC27A3 or FABP2 or FABP1 or FABP7 or FABP5 or SLC27A4 or FABP6 or FABP4 or FABP12 or FABP9

1740. HMR 0281 (HMR_0281)
   Water [cytoplasm] + Adenosine Triphosphate [cytoplasm] + Nonadecanoic Acid [cytoplasm] => Proton [cytoplasm] + Adenosine Diphosphate [cytoplasm] + Orthophosphate [cytoplasm] + Nonadecanoic Acid [extracellular]
   Genes: ABCA1

1741. HMR 0288 (HMR_0288)
   13Z-Eicosenoic Acid [extracellular] => 13Z-Eicosenoic Acid [cytoplasm]
   Genes: SLC27A6 or FABP3 or SLC27A1 or CD36 or SLC27A3 or FABP2 or FABP1 or FABP7 or FABP5 or SLC27A4 or FABP6 or FABP4 or FABP12 or FABP9

1742. HMR 0291 (HMR_0291)
   Water [cytoplasm] + Adenosine Triphosphate [cytoplasm] + 13Z-Eicosenoic Acid [cytoplasm] => Proton [cytoplasm] + Adenosine Diphosphate [cytoplasm] + Orthophosphate [cytoplasm] + 13Z-Eicosenoic Acid [extracellular]
   Genes: ABCA1

1743. HMR 0296 (HMR_0296)
   9Z-Eicosenoic Acid [extracellular] => 9Z-Eicosenoic Acid [cytoplasm]
   Genes: SLC27A6 or FABP3 or SLC27A1 or CD36 or SLC27A3 or FABP2 or FABP1 or FABP7 or FABP5 or SLC27A4 or FABP6 or FABP4 or FABP12 or FABP9

1744. HMR 0299 (HMR_0299)
   Water [cytoplasm] + Adenosine Triphosphate [cytoplasm] + 9Z-Eicosenoic Acid [cytoplasm] => Proton [cytoplasm] + Adenosine Diphosphate [cytoplasm] + Orthophosphate [cytoplasm] + 9Z-Eicosenoic Acid [extracellular]
   Genes: ABCA1

1745. HMR 0300 (HMR_0300)
   8Z,11Z-Eicosadienoic Acid [extracellular] => 8Z,11Z-Eicosadienoic Acid [cytoplasm]
   Genes: SLC27A6 or FABP3 or SLC27A1 or CD36 or SLC27A3 or FABP2 or FABP1 or FABP7 or FABP5 or SLC27A4 or FABP6 or FABP4 or FABP12 or FABP9

1746. HMR 0303 (HMR_0303)
   Water [cytoplasm] + Adenosine Triphosphate [cytoplasm] + 8Z,11Z-Eicosadienoic Acid [cytoplasm] => Proton [cytoplasm] + Adenosine Diphosphate [cytoplasm] + Orthophosphate [cytoplasm] + 8Z,11Z-Eicosadienoic Acid [extracellular]
   Genes: ABCA1

1747. HMR 0304 (HMR_0304)
   5Z,8Z,11Z-Eicosatrienoic Acid [extracellular] => 5Z,8Z,11Z-Eicosatrienoic Acid [cytoplasm]
   Genes: SLC27A6 or FABP3 or SLC27A1 or CD36 or SLC27A3 or FABP2 or FABP1 or FABP7 or FABP5 or SLC27A4 or FABP6 or FABP4 or FABP12 or FABP9

1748. HMR 0307 (HMR_0307)
   Water [cytoplasm] + Adenosine Triphosphate [cytoplasm] + 5Z,8Z,11Z-Eicosatrienoic Acid [cytoplasm] => Proton [cytoplasm] + Adenosine Diphosphate [cytoplasm] + Orthophosphate [cytoplasm] + 5Z,8Z,11Z-Eicosatrienoic Acid [extracellular]
   Genes: ABCA1

1749. HMR 0308 (HMR_0308)
   Heneicosanoic Acid [extracellular] => Heneicosanoic Acid [cytoplasm]
   Genes: SLC27A6 or FABP3 or SLC27A1 or CD36 or SLC27A3 or FABP2 or FABP1 or FABP7 or FABP5 or SLC27A4 or FABP6 or FABP4 or FABP12 or FABP9

1750. HMR 0311 (HMR_0311)
   Water [cytoplasm] + Adenosine Triphosphate [cytoplasm] + Heneicosanoic Acid [cytoplasm] => Proton [cytoplasm] + Adenosine Diphosphate [cytoplasm] + Orthophosphate [cytoplasm] + Heneicosanoic Acid [extracellular]
   Genes: ABCA1

1751. HMR 0322 (HMR_0322)
   11Z-Docosenoic Acid [extracellular] => 11Z-Docosenoic Acid [cytoplasm]
   Genes: SLC27A6 or FABP3 or SLC27A1 or CD36 or SLC27A3 or FABP2 or FABP1 or FABP7 or FABP5 or SLC27A4 or FABP6 or FABP4 or FABP12 or FABP9

1752. HMR 0325 (HMR_0325)
   Water [cytoplasm] + Adenosine Triphosphate [cytoplasm] + 11Z-Docosenoic Acid [cytoplasm] => Proton [cytoplasm] + Adenosine Diphosphate [cytoplasm] + Orthophosphate [cytoplasm] + 11Z-Docosenoic Acid [extracellular]
   Genes: ABCA1

1753. HMR 0326 (HMR_0326)
   Tricosanoic Acid [extracellular] => Tricosanoic Acid [cytoplasm]
   Genes: SLC27A6 or FABP3 or SLC27A1 or CD36 or SLC27A3 or FABP2 or FABP1 or FABP7 or FABP5 or SLC27A4 or FABP6 or FABP4 or FABP12 or FABP9

1754. HMR 0329 (HMR_0329)
   Water [cytoplasm] + Adenosine Triphosphate [cytoplasm] + Tricosanoic Acid [cytoplasm] => Proton [cytoplasm] + Adenosine Diphosphate [cytoplasm] + Orthophosphate [cytoplasm] + Tricosanoic Acid [extracellular]
   Genes: ABCA1

1755. HMR 0344 (HMR_0344)
   17Z-Hexacosenoic Acid [extracellular] => 17Z-Hexacosenoic Acid [cytoplasm]
   Genes: SLC27A6 or FABP3 or SLC27A1 or CD36 or SLC27A3 or FABP2 or FABP1 or FABP7 or FABP5 or SLC27A4 or FABP6 or FABP4 or FABP12 or FABP9

1756. HMR 0347 (HMR_0347)
   Water [cytoplasm] + Adenosine Triphosphate [cytoplasm] + 17Z-Hexacosenoic Acid [cytoplasm] => Proton [cytoplasm] + Adenosine Diphosphate [cytoplasm] + Orthophosphate [cytoplasm] + 17Z-Hexacosenoic Acid [extracellular]
   Genes: ABCA1

1757. HMR 0380 (HMR_0380)
   11Z,14Z,17Z-Eicosatrienoic Acid [extracellular] => 11Z,14Z,17Z-Eicosatrienoic Acid [cytoplasm]
   Genes: SLC27A6 or FABP3 or SLC27A1 or CD36 or SLC27A3 or FABP2 or FABP1 or FABP7 or FABP5 or SLC27A4 or FABP6 or FABP4 or FABP12 or FABP9

1758. HMR 0383 (HMR_0383)
   Water [cytoplasm] + Adenosine Triphosphate [cytoplasm] + 11Z,14Z,17Z-Eicosatrienoic Acid [cytoplasm] => Proton [cytoplasm] + Adenosine Diphosphate [cytoplasm] + Orthophosphate [cytoplasm] + 11Z,14Z,17Z-Eicosatrienoic Acid [extracellular]
   Genes: ABCA1

1759. HMR 0384 (HMR_0384)
   13Z,16Z,19Z-Docosatrienoic Acid [extracellular] => 13Z,16Z,19Z-Docosatrienoic Acid [cytoplasm]
   Genes: SLC27A6 or FABP3 or SLC27A1 or CD36 or SLC27A3 or FABP2 or FABP1 or FABP7 or FABP5 or SLC27A4 or FABP6 or FABP4 or FABP12 or FABP9

1760. HMR 0387 (HMR_0387)
   Water [cytoplasm] + Adenosine Triphosphate [cytoplasm] + 13Z,16Z,19Z-Docosatrienoic Acid [cytoplasm] => Proton [cytoplasm] + Adenosine Diphosphate [cytoplasm] + Orthophosphate [cytoplasm] + 13Z,16Z,19Z-Docosatrienoic Acid [extracellular]
   Genes: ABCA1

1761. HMR 0388 (HMR_0388)
   10Z,13Z,16Z,19Z-Docosatetraenoic Acid [extracellular] => 10Z,13Z,16Z,19Z-Docosatetraenoic Acid [cytoplasm]
   Genes: SLC27A6 or FABP3 or SLC27A1 or CD36 or SLC27A3 or FABP2 or FABP1 or FABP7 or FABP5 or SLC27A4 or FABP6 or FABP4 or FABP12 or FABP9

1762. HMR 0391 (HMR_0391)
   Water [cytoplasm] + Adenosine Triphosphate [cytoplasm] + 10Z,13Z,16Z,19Z-Docosatetraenoic Acid [cytoplasm] => Proton [cytoplasm] + Adenosine Diphosphate [cytoplasm] + Orthophosphate [cytoplasm] + 10Z,13Z,16Z,19Z-Docosatetraenoic Acid [extracellular]
   Genes: ABCA1

1763. HMR 0392 (HMR_0392)
   12Z,15Z,18Z,21Z-Tetracosatetraenoic Acid [extracellular] => 12Z,15Z,18Z,21Z-Tetracosatetraenoic Acid [cytoplasm]
   Genes: SLC27A6 or FABP3 or SLC27A1 or CD36 or SLC27A3 or FABP2 or FABP1 or FABP7 or FABP5 or SLC27A4 or FABP6 or FABP4 or FABP12 or FABP9

1764. HMR 0395 (HMR_0395)
   Water [cytoplasm] + Adenosine Triphosphate [cytoplasm] + 12Z,15Z,18Z,21Z-Tetracosatetraenoic Acid [cytoplasm] => Proton [cytoplasm] + Adenosine Diphosphate [cytoplasm] + Orthophosphate [cytoplasm] + 12Z,15Z,18Z,21Z-Tetracosatetraenoic Acid [extracellular]
   Genes: ABCA1

1765. HMR 0428 (HMR_0428)
   11Z,14Z-Eicosadienoic Acid [extracellular] => 11Z,14Z-Eicosadienoic Acid [cytoplasm]
   Genes: SLC27A6 or FABP3 or SLC27A1 or CD36 or SLC27A3 or FABP2 or FABP1 or FABP7 or FABP5 or SLC27A4 or FABP6 or FABP4 or FABP12 or FABP9

1766. HMR 0431 (HMR_0431)
   Water [cytoplasm] + Adenosine Triphosphate [cytoplasm] + 11Z,14Z-Eicosadienoic Acid [cytoplasm] => Proton [cytoplasm] + Adenosine Diphosphate [cytoplasm] + Orthophosphate [cytoplasm] + 11Z,14Z-Eicosadienoic Acid [extracellular]
   Genes: ABCA1

1767. HMR 0432 (HMR_0432)
   13Z,16Z-Docosadienoic Acid [extracellular] => 13Z,16Z-Docosadienoic Acid [cytoplasm]
   Genes: SLC27A6 or FABP3 or SLC27A1 or CD36 or SLC27A3 or FABP2 or FABP1 or FABP7 or FABP5 or SLC27A4 or FABP6 or FABP4 or FABP12 or FABP9

1768. HMR 0435 (HMR_0435)
   Water [cytoplasm] + Adenosine Triphosphate [cytoplasm] + 13Z,16Z-Docosadienoic Acid [cytoplasm] => Proton [cytoplasm] + Adenosine Diphosphate [cytoplasm] + Orthophosphate [cytoplasm] + 13Z,16Z-Docosadienoic Acid [extracellular]
   Genes: ABCA1

1769. HMR 0436 (HMR_0436)
   10Z,13Z,16Z-Docosatriynoic Acid [extracellular] => 10Z,13Z,16Z-Docosatriynoic Acid [cytoplasm]
   Genes: SLC27A6 or FABP3 or SLC27A1 or CD36 or SLC27A3 or FABP2 or FABP1 or FABP7 or FABP5 or SLC27A4 or FABP6 or FABP4 or FABP12 or FABP9

1770. HMR 0439 (HMR_0439)
   Water [cytoplasm] + Adenosine Triphosphate [cytoplasm] + 10Z,13Z,16Z-Docosatriynoic Acid [cytoplasm] => Proton [cytoplasm] + Adenosine Diphosphate [cytoplasm] + Orthophosphate [cytoplasm] + 10Z,13Z,16Z-Docosatriynoic Acid [extracellular]
   Genes: ABCA1

1771. HMR 9581 (HMR_9581)
   Guanidine [cytoplasm] <=> Guanidine [extracellular]
   Genes: SLC22A3 or SLC22A1

1772. HMR 9582 (HMR_9582)
   Proton [extracellular] + Guanidine [extracellular] => Proton [cytoplasm] + Guanidine [cytoplasm]
   Genes: SLC47A1 or SLC47A2

1773. HMR 9583 (HMR_9583)
   Metformin [cytoplasm] <=> Metformin [extracellular]
   Genes: SLC22A2 or SLC22A1

1774. HMR 9584 (HMR_9584)
   Proton [extracellular] + Metformin [extracellular] => Proton [cytoplasm] + Metformin [cytoplasm]
   Genes: SLC47A1 or SLC47A2